Lipopolysaccharide biosynthesis in Corynebacterium ulcerans (strain BR-AD22)
Subsystem of Path2Models BMID000000141648, a genome-scale metabolic model of Corynebacterium ulcerans (strain BR-AD22). It holds 1 reaction and 1 gene.
The model assigns no subsystems; reactions are grouped by the KEGG pathway of their KEGG reaction, so a group may be only a fragment of its pathway. Arrows are two-way because the pipeline did not curate directions.

1. R05146, EC 2.3.1.-
   (KDO)2-(lauroyl)-lipid IVA + holo-[acyl-carrier protein] ⇌ a dodecanoyl-[acp] + (KDO)2-lipid IVA  (intracellular)
   Genes: CULC22_01295